Organism: Haemophilus influenzae F3047
Category: Metabolite Pathway / Metabolic
Propagated by homology from SMP0653495

Description:
The metabolism of 1-Acyl-sn-glycero-3-phosphoethanolamine compounds represents a tightly coordinated sequence of biosynthetic and degradative processes that connect lipid metabolism with central carbon pathways such as glycolysis. The pathway typically begins with the formation of glycerol 3-phosphate, generated through the NADPH-dependent reduction of dihydroxyacetone phosphate (DHAP) by glycerol-3-phosphate dehydrogenase, linking the lipid pathway to glycolytic intermediates. This glycerol 3-phosphate then serves as a foundational scaffold for phospholipid biosynthesis. In the first acylation step, glycerol-3-phosphate acyltransferase transfers an acyl group from a corresponding acyl-CoA (such as lauroyl-, myristoyl-, or palmitoyl-CoA) to the sn-1 position, producing a lysophosphatidic acid (LysoPA) species. A second acyl chain, typically unsaturated, is added at the sn-2 position by 1-acylglycerol-3-phosphate O-acyltransferase, forming a fully acylated phosphatidic acid (PA). This PA is then activated by CDP-diglyceride synthetase using cytidine triphosphate (CTP) to yield CDP-diacylglycerol (CDP-DG), a key intermediate in the biosynthesis of phospholipids. Through the action of phosphatidylserine synthase, L-serine is incorporated to form phosphatidylserine (PS), which is subsequently decarboxylated by phosphatidylserine decarboxylase to produce phosphatidylethanolamine (PE). This PE can then undergo N-acylation of its ethanolamine headgroup, catalyzed by phospholipase A1, which transfers an additional acyl group (often saturated) from an acyl-CoA to form 1-Acyl-sn-glycero-3-phosphoethanolamine (N-acyl-PE). At this point, the N-acyl-PE molecule may function as a membrane-associated signaling or structural lipid. However, it can also be routed back into central metabolism. Glycerophosphoryl diester phosphodiesterase hydrolyzes the compound to yield 1-acyl-sn-glycerol 3-phosphate, ethanolamine, and a proton. The liberated ethanolamine is further catabolized by ethanolamine ammonia-lyase, which converts it into acetaldehyde and ammonia. Acetaldehyde is then oxidized by acetaldehyde dehydrogenase in the presence of NAD⁺ and Coenzyme A to form acetyl-CoA, a core metabolic intermediate that feeds directly into the TCA cycle or glycolysis via the acetyl-CoA.

Pathway: 1-Acyl-sn-glycero-3-phosphoglycerol (N-C14:0) metabolism (SMP0709533)